Fatty acid activation in Achromobacter xylosoxidans NCTC10807
Subsystem of EMBL GEMs Achromobacter xylosoxidans NCTC10807, a genome-scale metabolic model of Achromobacter xylosoxidans NCTC10807. It holds 3 reactions and 6 genes.
The model file names no subsystems; reactions are grouped by the subsystem or pathway that their identifiers have in BiGG, VMH, KEGG or MetaCyc, so a group may be only a fragment of its pathway.

reaction | equation | compartment | EC | gene rule | PMID
FACOAL160: Fatty acid  CoA ligase  hexadecanoate | ATP + Coenzyme A + Hexadecanoate (n-C16:0) => AMP + Palmitoyl-CoA (n-C16:0CoA) + Diphosphate | cytosol | 6.2.1.3 | WP_006385517.1 or WP_024069432.1 or I6I48_RS26060 [WP_024069647_1] or WP_024069986.1 or WP_024070676.1 or WP_054443954.1 | -
FACOAL161: Fatty acid  CoA ligase  hexadecenoate | ATP + Coenzyme A + Hexadecenoate (n-C16:1) => AMP + Hexadecenoyl-CoA (n-C16:1CoA) + Diphosphate | cytosol | - | WP_006385517.1 or I6I48_RS26060 [WP_024069647_1] or WP_024069986.1 or WP_054443954.1 | -
FACOAL181: Fatty acid  CoA ligase  octadecenoate | ATP + Coenzyme A + Octadecenoate (n-C18:1) => AMP + Octadecenoyl-CoA (n-C18:1CoA) + Diphosphate | cytosol | - | WP_006385517.1 or I6I48_RS26060 [WP_024069647_1] or WP_024069986.1 or WP_054443954.1 | -